A KEGG organism pathway
Organism: Synechococcus sp. CC9311 (Prokaryotes > Bacteria > Cyanobacteriota > Synechococcus)
Genes are placed on KEGG's reference pathway by orthology. The organism may not use every step.

## Reactions
* L-Methionine => S-Adenosyl-L-methionine. Orthophosphate + Diphosphate + S-Adenosyl-L-methionine <=> ATP + L-Methionine + H2O (R00177, EC 2.5.1.6). Catalysed by S-adenosylmethionine synthetase: metK (sync_0529).
* cis-beta-D-Glucosyl-2-hydroxycinnamate => cis-2-Hydroxycinnamate. cis-beta-D-Glucosyl-2-hydroxycinnamate + H2O <=> cis-2-Hydroxycinnamate + D-Glucose (R04998, EC 3.2.1.21). Catalysed by beta-glucosidase: sync_2563.

This pathway is Biosynthesis of various plant secondary metabolites - Synechococcus sp. CC9311.
KEGG pathway syg00999
Class: Metabolism > Biosynthesis of other secondary metabolites
